Citrate cycle (TCA cycle) in Pasteurella multocida (strain HN06)
Subsystem of Path2Models BMID000000141732, a genome-scale metabolic model of Pasteurella multocida (strain HN06). It holds 26 reactions and 26 genes.
The model assigns no subsystems; reactions are grouped by the KEGG pathway of their KEGG reaction, so a group may be only a fragment of its pathway. Arrows are two-way because the pipeline did not curate directions.

reaction | equation | compartment | EC | gene rule | PMID
oxalosuccinate carboxy-lyase (2-oxoglutarate-forming) | H(+) + oxalatosuccinate(3-) ⇌ CO(2) + 2-oxoglutarate | intracellular | 1.1.1.41, 1.1.1.42, 4.1.1.- | PMCN06_1871 | -
R00621 | 2 H(+) + 2-oxoglutarate + Thiamine diphosphate ⇌ CO(2) + 3-Carboxy-1-hydroxypropyl-ThPP | intracellular | 1.2.4.2 | PMCN06_1015 or PMCN06_0971 or PMCN06_1014 | -
R03316 | [Dihydrolipoyllysine-residue succinyltransferase] S-succinyldihydrolipoyllysine + Thiamine diphosphate ⇌ 3-Carboxy-1-hydroxypropyl-ThPP + Enzyme N6-(lipoyl)lysine | intracellular | 1.2.4.2 | PMCN06_1015 or PMCN06_0971 or PMCN06_1014 | -
R03270 | H(+) + [Dihydrolipoyllysine-residue acetyltransferase] S-acetyldihydrolipoyllysine + Thiamine diphosphate ⇌ 2-Hydroxyethyl-ThPP + Enzyme N6-(lipoyl)lysine | intracellular | 1.2.4.1 | PMCN06_0973 or PMCN06_0971 or PMCN06_0972 | -
pyruvate:thiamin diphosphate acetaldehydetransferase (decarboxylating) | H(+) + H(+) + pyruvate + Thiamine diphosphate ⇌ CO(2) + 2-Hydroxyethyl-ThPP | intracellular | 1.2.4.1, 2.2.1.6, 4.1.1.1 | PMCN06_0973 or PMCN06_0946 or PMCN06_0947 or PMCN06_1893 or PMCN06_1894 or PMCN06_0971 or PMCN06_0972 | -
ATP:oxaloacetate carboxy-lyase (transphosphorylating;phosphoenolpyruvate-forming) | CO(2) + ADP + phosphoenolpyruvate ⇌ ATP + oxaloacetate | intracellular | 4.1.1.49 | PMCN06_1804 or PMCN06_0576 | -
acetyl-CoA:oxaloacetate C-acetyltransferase (thioester-hydrolysing) | H2O + acetyl-CoA(4-) + oxaloacetate ⇌ H(+) + CoA + citrate | intracellular | 2.3.3.1, 2.3.3.3, 4.1.3.7 | PMCN06_1016 | -
citrate hydro-lyase (cis-aconitate-forming) | H2O + cis-aconitate(3-) ⇌ citrate | intracellular | 4.2.1.3, 4.2.1.4 | PMCN06_1096 | -
acetyl-CoA:oxaloacetate C-acetyltransferase [(pro-S)-carboxymethyl-forming, ADP-phosphorylating] | CoA + citrate + ATP ⇌ acetyl-CoA(4-) + oxaloacetate + ADP + phosphate | intracellular | 2.3.3.8, 4.1.3.6 | PMCN06_1016 | -
acetyl-CoA:enzyme N6-(dihydrolipoyl)lysine S-acetyltransferase | dihydrolipoylprotein + acetyl-CoA(4-) ⇌ CoA + [Dihydrolipoyllysine-residue acetyltransferase] S-acetyldihydrolipoyllysine | intracellular | 2.3.1.12 | PMCN06_0972 or PMCN06_0971 or PMCN06_0973 | -
pyruvate:ferredoxin 2-oxidoreductase (CoA-acetylating) | H(+) + CO(2) + reduced ferredoxin + acetyl-CoA(4-) ⇌ CoA + oxidized ferredoxin + pyruvate | intracellular | 1.2.7.-, 1.2.7.1 | PMCN06_0971 or PMCN06_0972 or PMCN06_0973 or PMCN06_1232 | -
2-oxoglutarate:ferredoxin oxidoreductase (decarboxylating) | 2 H(+) + CO(2) + 2 reduced ferredoxin + succinyl-CoA(5-) ⇌ CoA + 2 oxidized ferredoxin + 2-oxoglutarate | intracellular | 1.2.7.3 | PMCN06_0971 or PMCN06_1014 or PMCN06_1015 | -
Isocitrate:NAD+ oxidoreductase (decarboxylating) | NAD(+) + isocitrate(3-) ⇌ NADH(2-) + CO(2) + 2-oxoglutarate | intracellular | 1.1.1.286, 1.1.1.41 | PMCN06_1871 | -
GTP:oxaloacetate carboxy-lyase (adding GTP;phosphoenolpyruvate-forming) | H(+) + oxaloacetate + GTP ⇌ CO(2) + GDP(2-) + phosphoenolpyruvate | intracellular | 4.1.1.32 | PMCN06_0576 or PMCN06_1804 | -
ITP:oxaloacetate carboxy-lyase (adding ITP; phosphoenolpyruvate-forming) | H(+) + CO(2) + phosphoenolpyruvate + IDP ⇌ ITP(3-) + oxaloacetate | intracellular | 4.1.1.32, 4.1.1.49 | PMCN06_0576 or PMCN06_1804 | -
Succinate:CoA ligase (IDP-forming) | H(+) + phosphate + IDP + succinyl-CoA(5-) ⇌ CoA + succinate(2-) + ITP(3-) | intracellular | 6.2.1.4 | PMCN06_1011 or PMCN06_1012 | -
Succinate:CoA ligase (ADP-forming) | ADP + phosphate + succinyl-CoA(5-) ⇌ CoA + succinate(2-) + ATP | intracellular | 6.2.1.4, 6.2.1.5 | PMCN06_1011 or PMCN06_1012 | -
Succinate:CoA ligase (GDP-forming) | H(+) + CoA + succinate(2-) + GTP ⇌ GDP(2-) + phosphate + succinyl-CoA(5-) | intracellular | 6.2.1.4 | PMCN06_1011 or PMCN06_1012 | -
succinyl-CoA:enzyme N6-(dihydrolipoyl)lysine S-succinyltransferase | dihydrolipoylprotein + succinyl-CoA(5-) ⇌ CoA + [Dihydrolipoyllysine-residue succinyltransferase] S-succinyldihydrolipoyllysine | intracellular | 2.3.1.61 | PMCN06_1014 or PMCN06_0971 or PMCN06_1015 | -
Succinate:ubiquinone oxidoreductase | succinate(2-) + Ubiquinone ⇌ Ubiquinol + fumarate(2-) | intracellular | 1.3.5.1 | PMCN06_1099 or PMCN06_1100 or PMCN06_1101 or PMCN06_1102 | -
(S)-malate hydro-lyase (fumarate-forming) | H2O + fumarate(2-) ⇌ (S)-malate | intracellular | 4.2.1.2 | PMCN06_0896 | -
(S)-malate:NAD+ oxidoreductase | H(+) + NADH(2-) + oxaloacetate ⇌ NAD(+) + (S)-malate | intracellular | 1.1.1.299, 1.1.1.37, 1.1.1.38 | PMCN06_0580 | -
enzyme N6-(dihydrolipoyl)lysine:NAD+ oxidoreductase | H(+) + NADH(2-) + Enzyme N6-(lipoyl)lysine ⇌ dihydrolipoylprotein + NAD(+) | intracellular | 1.8.1.4 | PMCN06_0971 or PMCN06_1014 or PMCN06_1015 or PMCN06_0972 or PMCN06_0973 | -
Pyruvate:carbon-dioxide ligase (ADP-forming) | pyruvate + ATP + bicarbonate ⇌ H(+) + oxaloacetate + ADP + phosphate | intracellular | 6.4.1.1 | PMCN06_1679 or PMCN06_1680 or PMCN06_1681 | -
Isocitrate:NADP+ oxidoreductase | H(+) + oxalatosuccinate(3-) + NADPH ⇌ NADP(+) + isocitrate(3-) | intracellular | 1.1.1.42 | PMCN06_1871 | -
isocitrate hydro-lyase (cis-aconitate-forming) | H2O + cis-aconitate(3-) ⇌ isocitrate(3-) | intracellular | 4.2.1.3 | PMCN06_1096 | -

Genes: PMCN06_0973, PMCN06_0946, PMCN06_0947, PMCN06_1893, PMCN06_1894, PMCN06_0971, PMCN06_0972, PMCN06_1014, PMCN06_1015, PMCN06_1804, PMCN06_0576, PMCN06_1011, PMCN06_1012, PMCN06_1871, PMCN06_0896, PMCN06_1096, PMCN06_1016, PMCN06_0580, PMCN06_1232, PMCN06_1679, PMCN06_1680, PMCN06_1681, PMCN06_1099, PMCN06_1100, PMCN06_1101, PMCN06_1102